AGORA2 Streptococcus pneumoniae GA08780: Vitamin B6 metabolism
Organism: Streptococcus pneumoniae GA08780
3 reactions and 3 genes.

1. 4-Hydroxy-L-threonine synthase (4HTHRS), EC 4.2.3.1
   H2O + O-Phospho-4-hydroxy-L-threonine → 4-Hydroxy-L-threonine + phosphate  (cytosol)
   Genes: SPAR17_RS13300

2. Pyridoxine biosynthesis glutamine amidotransferase (PLPS), EC 2.4.2.-
   Glyceraldehyde 3-phosphate + L-glutamine + D-ribulose 5-phosphate(2-) → L-glutamate + 3 H2O + H+ + phosphate + Pyridoxal 5-phosphate  (cytosol)
   Genes: SPAR17_RS10100

3. Pyridoxal Kinase (PYDXK), EC 2.7.1.35
   ATP + Pyridoxal → ADP + H+ + Pyridoxal 5-phosphate  (cytosol)
   Genes: 760758.3.1572_12.peg